One subsystem of F_prausnitzii_A2165 (cumbof/muODE), a genome-scale metabolic model of an organism or community that the file does not name: 114 reactions and 8 genes.

reaction | equation | compartment | EC | gene rule | PMID
Butanoate:CoA ligase (AMP-forming) | ATP + CoA + Butyrate => PPi + H+ + AMP + Butyryl-CoA | cytosol | 6.2.1.2, 6.2.1.3 | CP022479_1_2324 | -
Palmitate:CoA ligase (AMP-forming) | ATP + CoA + Palmitate => PPi + H+ + AMP + Palmitoyl-CoA | cytosol | 6.2.1.2, 6.2.1.3 | CP022479_1_2324 | -
FACOAL140(ISO) | ATP + CoA + fa1 => PPi + AMP + fa1coa | cytosol | 6.2.1.2, 6.2.1.3 | CP022479_1_2324 | -
FACOAL150(anteiso) | ATP + CoA + fa4 => PPi + AMP + fa4coa | cytosol | 6.2.1.2, 6.2.1.3 | CP022479_1_2324 | -
FACOAL150(ISO) | ATP + CoA + fa3 => PPi + AMP + fa3coa | cytosol | 6.2.1.2, 6.2.1.3 | CP022479_1_2324 | -
FACOAL160(ISO) | ATP + CoA + fa6 => PPi + AMP + fa6coa | cytosol | 6.2.1.2, 6.2.1.3 | CP022479_1_2324 | -
FACOAL170(anteiso) | ATP + CoA + fa12 => PPi + AMP + fa12coa | cytosol | 6.2.1.2, 6.2.1.3 | CP022479_1_2324 | -
FACOAL170(ISO) | ATP + CoA + fa11 => PPi + AMP + fa11coa | cytosol | 6.2.1.2, 6.2.1.3 | CP022479_1_2324 | -
Dodecanoyl-[acyl-carrier protein]:malonyl-CoA C-acyltransferase(decarboxylating, oxoacyl- and enoyl-reducing) | H+ + NADH + (2E)-Dodecenoyl-[acp] => NAD + Dodecanoyl-ACP | cytosol | 1.3.1.9 | CP022479_1_2161 or CP022479_1_2350 | -
dodecanoyl-[acyl-carrier-protein]:malonyl-[acyl-carrier-protein] C-acyltransferase (decarboxylating) | H+ + Dodecanoyl-ACP + Malonyl-acyl-carrierprotein- => CO2 + 3-oxotetradecanoyl-acp + ACP | cytosol | 2.3.1.179, 2.3.1.41 | CP022479_1_2160 or CP022479_1_2165 or CP022479_1_2350 | -
(3R)-3-Hydroxytetradecanoyl-[acyl-carrier-protein]:NADP+ oxidoreductase | NADP + HMA <=> H+ + NADPH + 3-oxotetradecanoyl-acp | cytosol | 2.3.1.85, 2.3.1.86 | CP022479_1_2350 | -
Dodecanoyl-[acyl-carrier-protein] hydrolase | H2O + Dodecanoyl-ACP => H+ + ACP + ddca | cytosol | 3.1.2.21 | CP022479_1_1044 or CP022479_1_1084 or CP022479_1_402 | -
acyl-coenzyme A ligase | ATP + CoA + ddca => PPi + H+ + AMP + Lauroyl-CoA | cytosol | 6.2.1.2, 6.2.1.3 | CP022479_1_2324 | -
(3R)-3-Hydroxybutanoyl-[acyl-carrier-protein] hydro-lyase | (R)-3-Hydroxybutanoyl-[acyl-carrier protein] => H2O + But-2-enoyl-[acyl-carrier protein] | cytosol | 4.2.1.59 | - | -
Butyryl-[acyl-carrier protein]:malonyl-CoA C-acyltransferase(decarboxylating, oxoacyl- and enoyl-reducing) | H+ + NADH + But-2-enoyl-[acyl-carrier protein] => NAD + Butyryl-ACP | cytosol | 1.3.1.9 | CP022479_1_2161 or CP022479_1_2350 | -
butyryl-[acyl-carrier protein]:malonyl-[acyl-carrier-protein] C-acyltransferase (decarboxylating) | H+ + Butyryl-ACP + Malonyl-acyl-carrierprotein- => CO2 + 3-Oxohexanoyl-[acp] + ACP | cytosol | 2.3.1.179, 2.3.1.41 | CP022479_1_2160 or CP022479_1_2165 or CP022479_1_2350 | -
(3R)-3-Hydroxyhexanoyl-[acyl-carrier-protein]:NADP+ oxidoreductase | NADP + D-3-Hydroxyhexanoyl-[acp] <=> H+ + NADPH + 3-Oxohexanoyl-[acp] | cytosol | 2.3.1.85, 2.3.1.86 | CP022479_1_2350 | -
3-hydroxyacyl-[acyl-carrier-protein] dehydratase (n-C4:0) | (R)-3-Hydroxyacyl-[acyl-carrier protein] <=> H2O + But-2-enoyl-[acyl-carrier protein] | cytosol | 4.2.1.59 | - | -
(3R)-3-Hydroxybutanoyl-[acyl-carrier-protein] hydro-lyase | D-3-Hydroxyhexanoyl-[acp] <=> H2O + (2E)-Hexenoyl-[acp] | cytosol | 2.3.1.85, 2.3.1.86 | CP022479_1_2350 | -
Hexanoyl-[acyl-carrier protein]:malonyl-CoA C-acyltransferase(decarboxylating, oxoacyl- and enoyl-reducing) | H+ + NADH + (2E)-Hexenoyl-[acp] => NAD + Hexanoyl-ACP | cytosol | 1.3.1.9 | CP022479_1_2161 or CP022479_1_2350 | -
hexanoyl-[acyl-carrier protein]:malonyl-[acyl-carrier-protein] C-acyltransferase (decarboxylating) | H+ + Hexanoyl-ACP + Malonyl-acyl-carrierprotein- => CO2 + 3-oxooctanoyl-acp + ACP | cytosol | 2.3.1.179, 2.3.1.41 | CP022479_1_2160 or CP022479_1_2165 or CP022479_1_2350 | -
(3R)-3-Hydroxyoctanoyl-[acyl-carrier-protein]:NADP+ oxidoreductase | NADP + (R)-3-Hydroxyoctanoyl-[acyl-carrier protein] <=> H+ + NADPH + 3-oxooctanoyl-acp | cytosol | 2.3.1.85, 2.3.1.86 | CP022479_1_2350 | -
(3R)-3-Hydroxypalmitoyl-[acyl-carrier-protein] hydro-lyase | R-3-hydroxypalmitoyl-acyl-carrierprotein- <=> H2O + (2E)-Hexadecenoyl-[acp] | cytosol | 2.3.1.85, 2.3.1.86 | CP022479_1_2350 | -
Hexadecanoyl-[acyl-carrier protein]:malonyl-CoA C-acyltransferase(decarboxylating, oxoacyl- and enoyl-reducing) | H+ + NADH + (2E)-Hexadecenoyl-[acp] => NAD + hexadecanoyl-acp | cytosol | 1.3.1.9 | CP022479_1_2161 or CP022479_1_2350 | -
trans hexadecenoyl-[acp] reductase | H+ + NADH + (2E)-Hexadecenoyl-[acp] => NAD + Palmitoyl-ACP | cytosol | 1.3.1.9 | CP022479_1_2161 | -
3-oxoacyl-[acyl-carrier-protein] synthase (n-C18:0) | H+ + Malonyl-acyl-carrierprotein- + Palmitoyl-ACP => CO2 + ACP + 3-Oxooctadecanoyl-[acyl-carrier protein] | cytosol | 2.3.1.179, 2.3.1.41 | CP022479_1_2165 | -
3-oxoacyl-[acyl-carrier-protein] reductase (n-C18:0) | H+ + NADPH + 3-Oxooctadecanoyl-[acyl-carrier protein] <=> NADP + R-3-Hydroxyoctadecanoyl-acyl-carrierprotein- | cytosol | 1.1.1.100 | - | -
3-hydroxyacyl-[acyl-carrier-protein] dehydratase (n-C18:0) | R-3-Hydroxyoctadecanoyl-acyl-carrierprotein- => H2O + trans-octadec-2-enoyl-[acyl-carrier protein] | cytosol | 4.2.1.59 | - | -
(3R)-3-Hydroxybutanoyl-[acyl-carrier-protein] hydro-lyase | (R)-3-Hydroxyoctanoyl-[acyl-carrier protein] => H2O + (2E)-Octenoyl-[acp] | cytosol | 2.3.1.85, 2.3.1.86 | CP022479_1_2350 | -
Octanoyl-[acyl-carrier protein]:malonyl-CoA C-acyltransferase(decarboxylating, oxoacyl- and enoyl-reducing) | H+ + NADH + (2E)-Octenoyl-[acp] => NAD + Octanoyl-ACP | cytosol | 1.3.1.9 | CP022479_1_2161 or CP022479_1_2350 | -
Octanoyl-[acyl-carrier protein]:malonyl-[acyl-carrier-protein] C-acyltransferase (decarboxylating) | H+ + Octanoyl-ACP + Malonyl-acyl-carrierprotein- => CO2 + 3-oxodecanoyl-acp + ACP | cytosol | 2.3.1.179, 2.3.1.41 | CP022479_1_2160 or CP022479_1_2165 or CP022479_1_2350 | -
(3R)-3-Hydroxydecanoyl-[acyl-carrier-protein]:NADP+ oxidoreductase | H+ + NADPH + 3-oxodecanoyl-acp => NADP + (R)-3-Hydroxydecanoyl-[acyl-carrier protein] | cytosol | 2.3.1.85, 2.3.1.86 | CP022479_1_2350 | -
(3R)-3-Hydroxybutanoyl-[acyl-carrier-protein] hydro-lyase | (R)-3-Hydroxydecanoyl-[acyl-carrier protein] <=> H2O + (2E)-Decenoyl-[acp] | cytosol | 2.3.1.85, 2.3.1.86 | CP022479_1_2350 | -
Decanoyl-[acyl-carrier protein]:malonyl-CoA C-acyltransferase(decarboxylating, oxoacyl- and enoyl-reducing) | H+ + NADH + (2E)-Decenoyl-[acp] => NAD + Decanoyl-ACP | cytosol | 1.3.1.9 | CP022479_1_2161 or CP022479_1_2350 | -
Decanoyl-[acyl-carrier protein]:malonyl-[acyl-carrier-protein] C-acyltransferase (decarboxylating) | H+ + Decanoyl-ACP + Malonyl-acyl-carrierprotein- => CO2 + 3-oxododecanoyl-acp + ACP | cytosol | 2.3.1.179, 2.3.1.41 | CP022479_1_2160 or CP022479_1_2165 or CP022479_1_2350 | -
(3R)-3-Hydroxydodecanoyl-[acyl-carrier-protein]:NADP+ oxidoreductase | NADP + D-3-Hydroxydodecanoyl-[acp] <=> H+ + NADPH + 3-oxododecanoyl-acp | cytosol | 2.3.1.85, 2.3.1.86 | CP022479_1_2350 | -
fatty-acyl-ACP hydrolase | H2O + Decanoyl-ACP => H+ + ACP + Decanoate | cytosol | 3.1.2.14 | - | -
fatty-acid--CoA ligase (decanoate), peroxisomal | ATP + CoA + Decanoate => PPi + H+ + AMP + Decanoyl-CoA | cytosol | 6.2.1.2, 6.2.1.3 | CP022479_1_2324 | -
fatty-acyl-ACP hydrolase | H2O + Octanoyl-ACP => H+ + ACP + octanoate | cytosol | 3.1.2.14 | - | -
octanoyl-CoA ligase | ATP + CoA + octanoate => PPi + H+ + AMP + Octanoyl-CoA | cytosol | 6.2.1.2, 6.2.1.3 | CP022479_1_2324 | -
(3R)-3-Hydroxypalmitoyl-[acyl-carrier-protein] hydro-lyase | HMA <=> H2O + (2E)-Tetradecenoyl-[acp] | cytosol | 2.3.1.85, 2.3.1.86 | CP022479_1_2350 | -
Tetradecanoyl-[acyl-carrier protein]:malonyl-CoA C-acyltransferase(decarboxylating, oxoacyl- and enoyl-reducing) | H+ + NADH + (2E)-Tetradecenoyl-[acp] => NAD + Myristoyl-ACP | cytosol | 1.3.1.9 | CP022479_1_2161 or CP022479_1_2350 | -
Tetradecanoyl-[acyl-carrier protein]:malonyl-[acyl-carrier-protein] C-acyltransferase (decarboxylating) | H+ + Myristoyl-ACP + Malonyl-acyl-carrierprotein- => CO2 + 3-oxohexadecanoyl-acp + ACP | cytosol | 2.3.1.179, 2.3.1.41 | CP022479_1_2160 or CP022479_1_2165 or CP022479_1_2350 | -
(3R)-3-Hydroxypalmitoyl-[acyl-carrier-protein]:NADP+ oxidoreductase | NADP + R-3-hydroxypalmitoyl-acyl-carrierprotein- <=> H+ + NADPH + 3-oxohexadecanoyl-acp | cytosol | 2.3.1.85, 2.3.1.86 | CP022479_1_2350 | -
fatty-acyl-ACP hydrolase | H2O + Myristoyl-ACP => H+ + ACP + Myristic acid | cytosol | 3.1.2.14 | - | -
acyl-coenzyme A ligase | ATP + CoA + Myristic acid => PPi + H+ + AMP + Myristoyl-CoA | cytosol | 6.2.1.2, 6.2.1.3 | CP022479_1_2324 | -
(3R)-3-Hydroxybutanoyl-[acyl-carrier protein]:NADP+ oxidoreductase | NADP + (R)-3-Hydroxybutanoyl-[acyl-carrier protein] <=> H+ + NADPH + Acetoacetyl-ACP | cytosol | 2.3.1.85, 2.3.1.86 | CP022479_1_2350 | -
Acyl-[acyl-carrier-protein]:malonyl-[acyl-carrier-protein] C-acyltransferase (decarboxylating) | H+ + Malonyl-acyl-carrierprotein- + Acetyl-ACP => CO2 + Acetoacetyl-ACP + ACP | cytosol | 2.3.1.179, 2.3.1.41 | CP022479_1_2160 or CP022479_1_2165 or CP022479_1_2350 | -
4-methyl-3-oxo-hexanoyl-ACP:NADP+ oxidoreductase | H+ + NADPH + 4-methyl-3-oxo-hexanoyl-ACP <=> NADP + 4-methyl-3-hydroxy-hexanoyl-ACP | cytosol | 1.1.1.100 | - | -
6-methyl-3-oxo-octanoyl-ACP:NADP+ oxidoreductase | H+ + NADPH + 6-methyl-3-oxo-octanoyl-ACP <=> NADP + 6-methyl-3-hydroxy-octanoyl-ACP | cytosol | 1.1.1.100 | - | -
8-methyl-3-oxo-decanoyl-ACP:NADP+ oxidoreductase | H+ + NADPH + 8-methyl-3-oxo-decanoyl-ACP <=> NADP + 8-methyl-3-hydroxy-decanoyl-ACP | cytosol | 1.1.1.100 | - | -
10-methyl-3-oxo-dodecanoyl-ACP:NADP+ oxidoreductase | H+ + NADPH + 10-methyl-3-oxo-dodecanoyl-ACP <=> NADP + 10-methyl-3-hydroxy-dodecanoyl-ACP | cytosol | 1.1.1.100 | - | -
12-methyl-3-oxo-tetra-decanoyl-ACP:NADP+ oxidoreductase | H+ + NADPH + 12-methyl-3-oxo-tetra-decanoyl-ACP <=> NADP + 12-methyl-3-hydroxy-tetra-decanoyl-ACP | cytosol | 1.1.1.100 | - | -
14-methyl-3-oxo-hexa-decanoyl-ACP:NADP+ oxidoreductase | H+ + NADPH + 14-methyl-3-oxo-hexa-decanoyl-ACP <=> NADP + 14-methyl-3-hydroxy-hexa-decanoyl-ACP | cytosol | 1.1.1.100 | - | -
5-methyl-3-oxo-hexanoyl-ACP:NADP+ oxidoreductase | H+ + NADPH + 5-methyl-3-oxo-hexanoyl-ACP <=> NADP + 5-methyl-3-hydroxy-hexanoyl-ACP | cytosol | 1.1.1.100 | - | -
7-methyl-3-oxo-octanoyl-ACP:NADP+ oxidoreductase | H+ + NADPH + 7-methyl-3-oxo-octanoyl-ACP <=> NADP + 7-methyl-3-hydroxy-octanoyl-ACP | cytosol | 1.1.1.100 | - | -
9-methyl-3-oxo-decanoyl-ACP:NADP+ oxidoreductase | H+ + NADPH + 9-methyl-3-oxo-decanoyl-ACP <=> NADP + 9-methyl-3-hydroxy-decanoyl-ACP | cytosol | 1.1.1.100 | - | -
11-methyl-3-oxo-dodecanoyl-ACP:NADP+ oxidoreductase | H+ + NADPH + 11-methyl-3-oxo-dodecanoyl-ACP <=> NADP + 11-methyl-3-hydroxy-dodecanoyl-ACP | cytosol | 1.1.1.100 | - | -
13-methyl-3-oxo-tetra-decanoyl-ACP:NADP+ oxidoreductase | H+ + NADPH + 13-methyl-3-oxo-tetra-decanoyl-ACP <=> NADP + 13-methyl-3-hydroxy-tetra-decanoyl-ACP | cytosol | 1.1.1.100 | - | -
15-methyl-3-oxo-hexa-decanoyl-ACP:NADP+ oxidoreductase | H+ + NADPH + 15-methyl-3-oxo-hexa-decanoyl-ACP <=> NADP + 15-methyl-3-hydroxy-hexa-decanoyl-ACP | cytosol | 1.1.1.100 | - | -
4-methyl-3-oxo-pentanoyl-ACP:NADP+ oxidoreductase | H+ + NADPH + 4-methyl-3-oxo-pentanoyl-ACP <=> NADP + 4-methyl-3-hydroxy-pentanoyl-ACP | cytosol | 1.1.1.100 | - | -
6-methyl-3-oxo-heptanoyl-ACP:NADP+ oxidoreductase | H+ + NADPH + 6-methyl-3-oxo-heptanoyl-ACP <=> NADP + 6-methyl-3-hydroxy-heptanoyl-ACP | cytosol | 1.1.1.100 | - | -
8-methyl-3-oxo-nonanoyl-ACP:NADP+ oxidoreductase | H+ + NADPH + 8-methyl-3-oxo-nonanoyl-ACP <=> NADP + 8-methyl-3-hydroxy-nonanoyl-ACP | cytosol | 1.1.1.100 | - | -
10-methyl-3-oxo-undecanoyl-ACP:NADP+ oxidoreductase | H+ + NADPH + 10-methyl-3-oxo-undecanoyl-ACP <=> NADP + 10-methyl-3-hydroxy-undecanoyl-ACP | cytosol | 1.1.1.100 | - | -
12-methyl-3-oxo-tridecanoyl-ACP:NADP+ oxidoreductase | H+ + NADPH + 12-methyl-3-oxo-tridecanoyl-ACP <=> NADP + 12-methyl-3-hydroxy-tridecanoyl-ACP | cytosol | 1.1.1.100 | - | -
14-methyl-3-oxo-pentadecanoyl-ACP:NADP+ oxidoreductase | H+ + NADPH + 14-methyl-3-oxo-pentadecanoyl-ACP <=> NADP + 14-methyl-3-hydroxy-pentadecanoyl-ACP | cytosol | 1.1.1.100 | - | -
3-Hydroxyoctodecanoyl-ACP:NADP+ oxidoreductase | H+ + NADPH + 3-Oxooctodecanoyl-ACP <=> NADP + 3-Hydroxyoctodecanoyl-ACP | cytosol | 1.1.1.100 | - | -
acyl-[acyl-carrier-protein]:NAD+ oxidoreductase | H+ + NADH + trans-2,3-Dehydroacyl-[acyl-carrier protein] => NAD + Acyl-[acyl-carrier protein] | cytosol | 1.3.1.9 | CP022479_1_2161 | -
(3R)-3-Hydroxypalmitoyl-[acyl-carrier protein] hydro-lyase | R-3-hydroxypalmitoyl-acyl-carrierprotein- <=> H2O + 2-Hexadecenoyl-[acyl-carrier protein] | cytosol | 4.2.1.59 | - | -
rxn07579 | H+ + NADH + (2E)-Octadecenoyl-[acp] => NAD + Stearoyl-[acyl-carrier protein] | cytosol | 1.3.1.9 | CP022479_1_2161 | -
RXN-9548 | H2O + Stearoyl-[acyl-carrier protein] => H+ + ACP + ocdca | cytosol | 3.1.2.14 | - | -
acyl-coenzyme A ligase | ATP + CoA + ocdca => PPi + H+ + AMP + strcoa | cytosol | 6.2.1.2, 6.2.1.3 | CP022479_1_2324 | -
3-oxoacyl-[acyl-carrier-protein] synthase (n-C12:1) | H+ + Malonyl-acyl-carrierprotein- + cis-dec-3-enoyl-[acyl-carrier protein] => CO2 + ACP + 3-oxo-cis-dodec-5-enoyl-[acyl-carrier protein] | cytosol | 2.3.1.179, 2.3.1.41 | CP022479_1_2165 | -
3-oxoacyl-[acyl-carrier-protein] reductase (n-C12:1) | H+ + NADPH + 3-oxo-cis-dodec-5-enoyl-[acyl-carrier protein] <=> NADP + (R)-3-hydroxy-cis-dodec-5-enoyl-[acyl-carrier protein] | cytosol | 1.1.1.100 | - | -
3-hydroxyacyl-[acyl-carrier-protein] dehydratase (n-C12:1) | (R)-3-hydroxy-cis-dodec-5-enoyl-[acyl-carrier protein] => H2O + trans-3-cis-5-dodecenoyl-[acyl-carrier protein] | cytosol | 4.2.1.59 | - | -
enoyl-[acyl-carrier-protein] reductase (NADH) (n-C12:1) | H+ + NADH + trans-3-cis-5-dodecenoyl-[acyl-carrier protein] <=> NAD + cis-dodec-5-enoyl-[acyl-carrier protein] | cytosol | 1.3.1.9 | CP022479_1_2161 | -
3-oxoacyl-[acyl-carrier-protein] synthase (n-C14:1) | H+ + Malonyl-acyl-carrierprotein- + cis-dodec-5-enoyl-[acyl-carrier protein] => CO2 + ACP + 3-oxo-cis-myristol-7-eoyl-[acyl-carrier protein] | cytosol | 2.3.1.179, 2.3.1.41 | CP022479_1_2165 | -
3-oxoacyl-[acyl-carrier-protein] reductase (n-C14:1) | H+ + NADPH + 3-oxo-cis-myristol-7-eoyl-[acyl-carrier protein] <=> NADP + (R)-3-hydroxy-cis-myristol-7-eoyl-[acyl-carrier protein] | cytosol | 1.1.1.100 | - | -
3-hydroxyacyl-[acyl-carrier-protein] dehydratase (n-C14:1) | (R)-3-hydroxy-cis-myristol-7-eoyl-[acyl-carrier protein] => H2O + trans-3-cis-7-myristoleoyl-[acyl-carrier protein] | cytosol | 4.2.1.59 | - | -
enoyl-[acyl-carrier-protein] reductase (NADH) (n-C14:1) | H+ + NADH + trans-3-cis-7-myristoleoyl-[acyl-carrier protein] <=> NAD + Tetradecenoyl-ACP | cytosol | 1.3.1.9 | CP022479_1_2161 | -
3-oxoacyl-[acyl-carrier-protein] synthase (n-C16:1) | H+ + Malonyl-acyl-carrierprotein- + Tetradecenoyl-ACP => CO2 + ACP + 3-oxo-cis-palm-9-eoyl-[acyl-carrier protein] | cytosol | 2.3.1.179, 2.3.1.41 | CP022479_1_2165 | -
3-oxoacyl-[acyl-carrier-protein] reductase (n-C16:1) | H+ + NADPH + 3-oxo-cis-palm-9-eoyl-[acyl-carrier protein] <=> NADP + (R)-3-hydroxy-cis-palm-9-eoyl-[acyl-carrier protein] | cytosol | 1.1.1.100 | - | -
3-hydroxyacyl-[acyl-carrier-protein] dehydratase (n-C16:1) | (R)-3-hydroxy-cis-palm-9-eoyl-[acyl-carrier protein] => H2O + trans-3-cis-9-palmitoleoyl-[acyl-carrier protein] | cytosol | 4.2.1.59 | - | -
enoyl-[acyl-carrier-protein] reductase (NADH) (n-C16:1) | H+ + NADH + trans-3-cis-9-palmitoleoyl-[acyl-carrier protein] <=> NAD + Hexadecenoyl-ACP | cytosol | 1.3.1.9 | CP022479_1_2161 | -
3-oxoacyl-[acyl-carrier-protein] synthase (n-C18:1) | H+ + Malonyl-acyl-carrierprotein- + Hexadecenoyl-ACP => CO2 + ACP + 3-oxo-cis-vacc-11-enoyl-[acyl-carrier protein] | cytosol | 2.3.1.179, 2.3.1.41 | CP022479_1_2165 | -
3-oxoacyl-[acyl-carrier-protein] reductase (n-C18:1) | H+ + NADPH + 3-oxo-cis-vacc-11-enoyl-[acyl-carrier protein] <=> NADP + (R)-3-hydroxy-cis-vacc-11-enoyl-[acyl-carrier protein] | cytosol | 1.1.1.100 | - | -
3-hydroxyacyl-[acyl-carrier-protein] dehydratase (n-C18:1) | (R)-3-hydroxy-cis-vacc-11-enoyl-[acyl-carrier protein] => H2O + trans-3-cis-11-vacceoyl-[acyl-carrier protein] | cytosol | 4.2.1.59 | - | -
enoyl-[acyl-carrier-protein] reductase (NADH) (n-C18:1) | H+ + NADH + trans-3-cis-11-vacceoyl-[acyl-carrier protein] <=> NAD + Octadecenoyl-ACP | cytosol | 1.3.1.9 | CP022479_1_2161 | -
fatty-acid-CoA ligase (decanoate transport via vectoral Co-A coupling) | ATP [cytosol] + CoA [cytosol] + H+ [extracellular space] + Decanoate [extracellular space] => PPi [cytosol] + 2 H+ [cytosol] + AMP [cytosol] + Decanoyl-CoA [cytosol] | several | 6.2.1.2, 6.2.1.3 | CP022479_1_2324 | -
fatty-acid-CoA ligase (dodecanoate transport via vectoral Co-A coupling) | ATP [cytosol] + CoA [cytosol] + H+ [extracellular space] + ddca [extracellular space] => PPi [cytosol] + 2 H+ [cytosol] + AMP [cytosol] + Lauroyl-CoA [cytosol] | several | 6.2.1.2, 6.2.1.3 | CP022479_1_2324 | -
fatty-acid-CoA ligase (tetradecanoate transport via vectoral Co-A coupling) | ATP [cytosol] + CoA [cytosol] + H+ [extracellular space] + Myristic acid [extracellular space] => PPi [cytosol] + 2 H+ [cytosol] + AMP [cytosol] + Myristoyl-CoA [cytosol] | several | 6.2.1.2, 6.2.1.3 | CP022479_1_2324 | -
fatty-acid-CoA ligase (tetradecenoate transport via vectoral Co-A coupling) | ATP [cytosol] + CoA [cytosol] + H+ [extracellular space] + tetradecenoate [extracellular space] => PPi [cytosol] + H+ [cytosol] + AMP [cytosol] + Tetradecenoyl-CoA [cytosol] | several | 6.2.1.2, 6.2.1.3 | CP022479_1_2324 | -
fatty-acid-CoA ligase (hexadecanoate transport via vectoral Co-A coupling) | ATP [cytosol] + CoA [cytosol] + H+ [extracellular space] + Palmitate [extracellular space] => PPi [cytosol] + 2 H+ [cytosol] + AMP [cytosol] + Palmitoyl-CoA [cytosol] | several | 6.2.1.2, 6.2.1.3 | CP022479_1_2324 | -
fatty-acid-CoA ligase (hexadecenoate transport via vectoral Co-A coupling) | ATP [cytosol] + CoA [cytosol] + H+ [extracellular space] + hexadecenoate [extracellular space] => PPi [cytosol] + H+ [cytosol] + AMP [cytosol] + Hexadecenoyl-CoA [cytosol] | several | 6.2.1.2, 6.2.1.3 | CP022479_1_2324 | -
fatty-acid-CoA ligase (octadecanoate transport via vectoral Co-A coupling) | ATP [cytosol] + CoA [cytosol] + H+ [extracellular space] + ocdca [extracellular space] => PPi [cytosol] + 2 H+ [cytosol] + AMP [cytosol] + strcoa [cytosol] | several | 6.2.1.2, 6.2.1.3 | CP022479_1_2324 | -
fatty-acid-CoA ligase (octadecenoate transport via vectoral Co-A coupling) | ATP [cytosol] + CoA [cytosol] + H+ [extracellular space] + octadecenoate [extracellular space] => PPi [cytosol] + H+ [cytosol] + AMP [cytosol] + Octadecenoyl-CoA [cytosol] | several | 6.2.1.2, 6.2.1.3 | CP022479_1_2324 | -
fatty-acid-CoA ligase (hexanoate transport via vectoral Co-A coupling) | ATP [cytosol] + CoA [cytosol] + H+ [extracellular space] + Hexanoate [extracellular space] => PPi [cytosol] + 2 H+ [cytosol] + AMP [cytosol] + Hexanoyl-CoA [cytosol] | several | 6.2.1.2, 6.2.1.3 | CP022479_1_2324 | -
fatty-acid-CoA ligase (octanoate transport via vectoral Co-A coupling) | ATP [cytosol] + CoA [cytosol] + H+ [extracellular space] + octanoate [extracellular space] => PPi [cytosol] + 2 H+ [cytosol] + AMP [cytosol] + Octanoyl-CoA [cytosol] | several | 6.2.1.2, 6.2.1.3 | CP022479_1_2324 | -
fatty-acid--CoA ligase (octadecynoate) | ATP + CoA + octadecynoate => PPi + AMP + Octadecynoyl-CoA | cytosol | 6.2.1.2, 6.2.1.3 | CP022479_1_2324 | -
fatty-acyl-ACP hydrolase | H2O + Octadecanoyl-ACP => H+ + ACP + ocdca | cytosol | 3.1.2.14 | - | -
fatty-acid--CoA ligase (Iso-C16:1) | ATP + CoA + Fatty acid (Iso-C16:1) <=> PPi + H+ + AMP + Iso-C16:1 CoA | cytosol | 6.2.1.2, 6.2.1.3 | CP022479_1_2324 | -
fatty-acid--CoA ligase (anteiso-C17:1) | ATP + CoA + Fatty acid (Anteiso-C17:1) <=> PPi + H+ + AMP + Anteiso-C17:1 CoA | cytosol | 6.2.1.2, 6.2.1.3 | CP022479_1_2324 | -
fatty-acid--CoA ligase (Iso-C17:1) | ATP + CoA + Fatty acid (Iso-C17:1) <=> PPi + H+ + AMP + Iso-C17:1 CoA | cytosol | 6.2.1.2, 6.2.1.3 | CP022479_1_2324 | -
fatty-acid--CoA ligase (Iso-C14:0) | ATP + CoA + fa1 => PPi + AMP + Iso-C14:0 CoA | cytosol | 6.2.1.2, 6.2.1.3 | CP022479_1_2324 | -
fatty-acid--CoA ligase (anteiso-C15:0) | ATP + CoA + fa4 => PPi + AMP + Anteiso-C15:0 CoA | cytosol | 6.2.1.2, 6.2.1.3 | CP022479_1_2324 | -
fatty-acid--CoA ligase (Iso-C15:0) | ATP + CoA + fa3 => PPi + AMP + Iso-C15:0 CoA | cytosol | 6.2.1.2, 6.2.1.3 | CP022479_1_2324 | -
fatty-acid--CoA ligase (Iso-C16:0) | ATP + CoA + fa6 => PPi + AMP + Iso-C16:0 CoA | cytosol | 6.2.1.2, 6.2.1.3 | CP022479_1_2324 | -
fatty-acid--CoA ligase (Iso-C17:0) | ATP + CoA + fa11 => PPi + AMP + Iso-C17:0 CoA | cytosol | 6.2.1.2, 6.2.1.3 | CP022479_1_2324 | -
acyl coa transferase (c18:1(c9)) | ATP + CoA + Oleate => PPi + H+ + AMP + cis-octadec-9-enoyl-coa | cytosol | 6.2.1.2, 6.2.1.3 | CP022479_1_2324 | -
b-ketoacyl synthetase (Iso-C14:0) | 12 H+ + 8 NADPH + 4 Malonyl-acyl-carrierprotein- + Iso-C6:0 ACP => 4 H2O + 4 CO2 + 8 NADP + 4 ACP + Iso-C14:0 ACP | cytosol | 2.3.1.179, 2.3.1.41 | CP022479_1_2165 | -
b-ketoacyl synthetase (Iso-C15:0) | 12 H+ + 8 NADPH + 4 Malonyl-acyl-carrierprotein- + Iso-C7:0 ACP => 4 H2O + 4 CO2 + 8 NADP + 4 ACP + iso-C15:0 ACP | cytosol | 2.3.1.179, 2.3.1.41 | CP022479_1_2165 | -
b-ketoacyl synthetase (C15:0) | 15 H+ + 10 NADPH + 5 Malonyl-acyl-carrierprotein- + Fatty Acid (n-C5:0 ACP) => 5 H2O + 5 CO2 + 10 NADP + 5 ACP + pentadecanoyl-ACP (n-C15:0ACP) | cytosol | 2.3.1.179, 2.3.1.41 | CP022479_1_2165 | -
b-ketoacyl synthetase (Iso-C16:0) | 15 H+ + 10 NADPH + 5 Malonyl-acyl-carrierprotein- + Iso-C6:0 ACP => 5 H2O + 5 CO2 + 10 NADP + 5 ACP + Iso-C16:0 ACP | cytosol | 2.3.1.179, 2.3.1.41 | CP022479_1_2165 | -
b-ketoacyl synthetase (C17:0) | 18 H+ + 12 NADPH + 6 Malonyl-acyl-carrierprotein- + Fatty Acid (n-C5:0 ACP) => 6 H2O + 6 CO2 + 12 NADP + 6 ACP + heptadecanoyl-ACP (n-C17:0ACP) | cytosol | 2.3.1.179, 2.3.1.41 | CP022479_1_2165 | -

Genes: CP022479_1_2324, CP022479_1_2161, CP022479_1_2350, CP022479_1_2160, CP022479_1_2165, CP022479_1_1044, CP022479_1_1084, CP022479_1_402

Subsystem: palmitate biosynthesis II (type II fatty acid synthase)